De Novo Triacylglycerol Biosynthesis TG(a-21:0/16:0/a-25:0) (SMP0106752, PW107793)

Organism: Rattus norvegicus
Category: Metabolic

Summary:
A triglyceride (TG, triacylglycerol, TAG, or triacylglyceride) is an ester derived from glycerol and three fatty acids. Triglycerides are the main constituents of body fat in humans and other animals, as well as vegetable fat. They are also present in the blood to enable the bidirectional transference of adipose fat and blood glucose from the liver, and are a major component of human skin oils (Wikipedia). De novo biosynthesis of triglycerides is also known as the phosphatidic acid pathway, and it is mainly associated with the liver and adipose tissue. All membrane-localized enzymes are coloured dark green in the image. First, dihydroxyacetone phosphate (or glycerone phosphate) from glycolysis is used by the cytosolic enzyme glycerol-3-phosphate dehydrogenase [NAD(+)] to synthesize sn-glycerol 3-phosphate. Second, the mitochondrial outer membrane enzyme glycerol-3-phosphate acyltransferase esterifies an acyl-group to the sn-1 position of sn-glycerol 3-phosphate to form 1-acyl-sn-glycerol 3-phosphate (lysophosphatidic acid or LPA). The next three steps are localized to the endoplasmic reticulum membrane. The enzyme 1-acyl-sn-glycerol-3-phosphate acyltransferase converts LPA into phosphatidic acid (1,2-diacyl-sn-glycerol 3-phosphate) by esterifying an acyl-group to the sn-2 position of the glycerol backbone. Next, magnesium-dependent phosphatidate phosphatase catalyzes the conversion of phosphatidic acid into diacylglycerol. Last, the enzyme diacylglycerol O-acyltransferase synthesizes triacylglycerol from diacylglycerol and a fatty acyl-CoA.

Reactions:
1. NADH + Dihydroxyacetone phosphate + Hydrogen Ion => NAD + Glycerol 3-phosphate; enzyme: Glycerol-3-phosphate dehydrogenase [NAD(+)], cytoplasmic (Gpd1l)
2. Anteisoheneicosanoyl-CoA + Glycerol 3-phosphate => Coenzyme A + LPA(a-21:0/0:0); enzyme: Glycerol-3-phosphate acyltransferase 2, mitochondrial (Gpat2)
3. Transport: LPA(a-21:0/0:0) [Mitochondrial Outer Membrane] => LPA(a-21:0/0:0) [Endoplasmic Reticulum Membrane]
4. Palmityl-CoA + LPA(a-21:0/0:0) => Coenzyme A + PA(a-21:0/16:0); enzyme: 1-acylglycerol-3-phosphate O-acyltransferase 1
5. Water + PA(a-21:0/16:0) => DG(a-21:0/16:0/0:0) + Phosphate; enzyme: Lipin 2
6. DG(a-21:0/16:0/0:0) + Anteisopentacosanoyl-CoA => Coenzyme A + TG(a-21:0/16:0/a-25:0); enzyme: Diacylglycerol O-acyltransferase (Dgat1)

Linked pathways:
Glycolysis via Dihydroxyacetone phosphate

Proteins:
Glycerol-3-phosphate dehydrogenase [NAD(+)] (Gpd1l, D3ZAP9); Glycerol-3-phosphate acyltransferase 2, mitochondrial (Gpat2, D3ZI76); 1-acylglycerol-3-phosphate O-acyltransferase 1; Lipin 2; Diacylglycerol O-acyltransferase 1 (Dgat1, Q9ERM3)

Metabolites:
Anteisoheneicosanoyl-CoA; Anteisopentacosanoyl-CoA; Coenzyme A; DG(a-21:0/16:0/0:0); Dihydroxyacetone phosphate; Glycerol 3-phosphate; Hydrogen Ion; LPA(a-21:0/0:0); NAD; NADH; PA(a-21:0/16:0); Palmityl-CoA; Phosphate; TG(a-21:0/16:0/a-25:0); Water